Purine metabolism in an organism or community that the file does not name
Subsystem of SRR9205944.asm1 (Gibbons-Lab/2021_microbiome_course_data), a genome-scale metabolic model of an organism or community that the file does not name. It holds 10 reactions and 7 genes.
The model file names no subsystems; reactions are grouped by the subsystem or pathway that their identifiers have in BiGG, VMH, KEGG or MetaCyc, so a group may be only a fragment of its pathway.

reaction | equation | compartment | EC | gene rule | PMID
DGTP:pyruvate 2-O-phosphotransferase, cytosol | DGDP + H+ + Phosphoenolpyruvate => DGTP + Pyruvate | cytosol | 2.7.1.40 | k141_89_83 | -
ANTDR | ATP + Reduced FMN => DATP + FMN C17H19N4O9P + H2O | cytosol | - | k141_131_39 | -
AP3S | ADP + ATP + 4 H+ => P1,P3-Bis(5-adenosyl) triphosphate + Diphosphate | cytosol | - | k141_131_286 | -
TPHAP | H2O + P1,P3-Bis(5-adenosyl) triphosphate => ADP + AMP + 5 H+ | cytosol | - | - | -
Deoxyguanosine kinase | ATP + Deoxyguanosine => ADP + DGMP + H+ | cytosol | 2.7.1.113, 2.7.1.145, 2.7.1.74 | k141_131_125 | -
GDPDPKE | ATP + GTP + 6 H+ => AMP + PppGpp | cytosol | - | k141_76_30 | -
PPGPPDPE | H2O + PppGpp => GTP + 7 H+ + Diphosphate | cytosol | - | k141_76_30 | -
Nucleoside diphosphate kinase  ATPIDP | ATP + IDP <=> ADP + ITP | cytosol | 2.7.4.6 | k141_41_241 or k141_9_34 | -
RNTR2_2 | Reduced FMN + GTP => DGTP + FMN C17H19N4O9P + H2O | cytosol | - | k141_131_39 | -
DATP:pyruvate O2-phosphotransferase Purine metabolism EC:2.7.1.40 | DADP + H+ + Phosphoenolpyruvate => DATP + Pyruvate | cytosol | 2.7.1.40 | k141_89_83 | -